Arginine and proline metabolism in Lactobacillus antri DSM 16041
Subsystem of EMBL GEMs Lactobacillus antri DSM 16041, a genome-scale metabolic model of Lactobacillus antri DSM 16041. It holds 16 reactions and 7 genes.
The model file names no subsystems; reactions are grouped by the subsystem or pathway that their identifiers have in BiGG, VMH, KEGG or MetaCyc, so a group may be only a fragment of its pathway.

- S-Adenosyl-L-methionine + H+ => S-Adenosylmethioninamine + CO2 in the cytosol. Adenosylmethionine decarboxylase (EC 4.1.1.50), no gene assigned.
- S-Adenosylmethioninamine + Putrescine => 5-Methylthioadenosine + H+ + Spermidine in the cytosol. Spermidine synthase (EC 2.5.1.16), no gene assigned.
- 5-Methylthioadenosine + H2O => 5-Methylthio-D-ribose + Adenine in the cytosol. Methylthioadenosine nucleosidase (EC 3.2.2.9), encoded by WP_007122890.1.
- 5-Methylthio-D-ribose + ATP => ADP + H+ + 5-Methylthio-5-deoxy-D-ribose 1-phosphate in the cytosol. 5-methylthioribose kinase (EC 2.7.1.100), no gene assigned.
- 5-Methylthio-5-deoxy-D-ribose 1-phosphate <=> 5-Methylthio-5-deoxy-D-ribulose 1-phosphate in the cytosol. 5-methylthioribose-1-phosphate isomerase (EC 5.3.1.23), no gene assigned.
- 5-Methylthio-5-deoxy-D-ribulose 1-phosphate => H2O + 2,3-diketo-5-methylthio-1-phosphopentane in the cytosol. 5-Methylthio-5-deoxy-D-ribulose 1-phosphate dehydratase (EC 4.2.1.109), no gene assigned.
- 3 H2O + 2 NAD+ + 2,3-diketo-5-methylthio-1-phosphopentane => Formate + 4 H+ + 2 NADH + Phosphate + 2-keto-4-methylthiobutyrate in the cytosol. 2,3-diketo-5-methylthio-1-phosphopentane degradation reaction, no gene assigned.
- L-Aspartate + ATP + L-Citrulline => AMP + N(omega)-(L-Arginino)succinate + H+ + Diphosphate in the cytosol. Argininosuccinate synthase (EC 6.3.4.5), encoded by WP_040458625.1.
- N(omega)-(L-Arginino)succinate <=> L-Arginine + Fumarate in the cytosol. Argininosuccinate lyase (EC 4.3.2.1), encoded by WP_007123021.1.
- 2 ATP + L-Glutamine + H2O + Bicarbonate => 2 ADP + Carbamoyl phosphate + L-Glutamate + 2 H+ + Phosphate in the cytosol. Carbamoyl-phosphate synthase (glutamine-hydrolysing) (EC 6.3.5.5), encoded by WP_007123280.1 and WP_007123281.1.
- Ornithine => Ammonium + L-Proline in the cytosol. Ornithine cyclodeaminase (EC 4.3.1.12), encoded by WP_040458967.1.
- 2-Oxoglutarate + Ornithine => L-Glutamate + L-Glutamate 5-semialdehyde in the cytosol. Ornithine transaminase (EC 2.6.1.13), no gene assigned.
- L-Glutamate 5-semialdehyde => 1-Pyrroline-5-carboxylate + H+ + H2O in the cytosol. L-glutamate 5-semialdehyde dehydratase (spontaneous), spontaneous (no gene).
- 1-Pyrroline-5-carboxylate + 2 H+ + NADPH => NADP+ + L-Proline in the cytosol. Pyrroline-5-carboxylate reductase (EC 1.5.1.2), encoded by WP_007124288.1.
- 1-Pyrroline-5-carboxylate + 2 H+ + NADH => NAD+ + L-Proline in the cytosol. Pyrroline-5-carboxylate reductase(nadh) (EC 1.5.99.8), encoded by WP_007124288.1.
- H2O + NAD+ + Succinic semialdehyde => 2 H+ + NADH + Succinate in the cytosol. Succinate-semialdehyde dehydrogenase (NAD) (EC 1.2.1.24), no gene assigned.